SRR9275282.asm1 (Gibbons-Lab/2021_microbiome_course_data): Nitrogen metabolism
Organism: an organism or community that the file does not name
10 reactions and 9 genes.
The model file names no subsystems; reactions are grouped by the subsystem or pathway that their identifiers have in BiGG, VMH, KEGG or MetaCyc, so a group may be only a fragment of its pathway.

1. Agmatine deaminase, EC 3.5.3.12
   Agmatine + H2O -> N-Carbamoylputrescine + Ammonium  (cytosol)
   Genes: k141_115_21

2. N-carbamoylputrescine amidohydrolase
   N-Carbamoylputrescine + 2 H2O + H+ -> Bicarbonate + Ammonium + Putrescine  (cytosol)
   Genes: k141_115_20

3. Allantoinase, EC 3.5.2.5
   Allantoin + H2O -> Allantoate + H+  (cytosol)
   Genes: k141_183_45

4. Glycine cleavage system, cytosol, EC 1.4.4.2, 1.8.1.4, 2.1.2.10
   CO2 + 5,10-Methylenetetrahydrofolate + NADH + Ammonium -> Glycine + NAD+ + 5,6,7,8-Tetrahydrofolate  (cytosol)
   Genes: k141_166_10

5. NADH:flavorubredoxin oxidoreductase, EC 1.7.1.14
   H+ + NADH + 2 Nitric oxide -> H2O + Nitrous oxide + NAD+  (cytosol)
   Genes: k141_148_142 or (k141_148_142 and k141_153_96)

6. Nitrous oxide reductase (nadh), EC 1.7.99.6
   H+ + Nitrous oxide + NADH -> H2O + Nitrogen + NAD+  (cytosol)
   Genes: k141_64_28

7. Nitrite Reductase (NADPH), EC 1.7.1.4
   5 H+ + 3 NADPH + Nitrite -> 2 H2O + 3 NADP+ + Ammonium  (cytosol)
   Genes: k141_153_96

8. Ureidoglycolate hydrolase, EC 3.5.1.116, 3.5.3.19
   H2O + 2 H+ + (-)-Ureidoglycolate -> CO2 + Glyoxylate + 2 Ammonium  (cytosol)

9. Glutamate dehydrogenase (NAD), EC 1.4.1.2, 1.4.1.3, 1.4.1.4
   L-Glutamate + H2O + NAD+ <-> 2-Oxoglutarate + 2 H+ + NADH + Ammonia  (cytosol)
   Genes: k141_227_21

10. L-glutamate ferredoxin oxidoreductase, EC 1.4.7.1
   2-Oxoglutarate + 2 Reduced ferredoxin + L-Glutamine + 2 H+ -> 2 Oxidized ferredoxin + 2 L-Glutamate  (cytosol)
   Genes: k141_244_171